Gut microbiome atlas model msp_0896: Galactose metabolism
Organism: Candidatus Methanomassiliicoccus intestinalis (metagenomic species pangenome msp_0896)
6 reactions.
The model file names no subsystems; reactions are grouped by the subsystem or pathway that their identifiers have in BiGG, VMH, KEGG or MetaCyc, so a group may be only a fragment of its pathway.

1. UDPglucose 4-epimerase, EC 5.1.3.2
   UDP-glucose ⇌ UDP-galactose  (cytosol)

2. UDP-D-galactopyranose furanomutase, EC 5.4.99.9
   UDP-galactose ⇌ UDP-D-galacto-1,4-furanose  (cytosol)

3. UDPglucose:alpha-D-galactose-1-phosphate uridylyltransferase, EC 2.7.7.12
   UDP-glucose + D-Galactose 1-phosphate ⇌ UDP-galactose + Glucose-1-phosphate  (cytosol)

4. ATP:D-tagatose-6-phosphate 1-phosphotransferase, EC 2.7.1.11, 2.7.1.144, 2.7.1.145, 2.7.1.56
   ATP + D-Tagatose 6-phosphate → ADP + D-Tagatose 1,6-biphosphate  (cytosol)

5. Protein-N(pai)-phosphohistidine:sugar N(pai)-phosphotransferase, EC 2.7.1.69
   H+ + LACT + Protein N-pros-phosphohistidine → Lactose-6-phosphate + Protein histidine  (cytosol)

6. Lactose 6-phosphate 6-phosphogalactohydrolase, EC 3.2.1.85
   H2O + Lactose-6-phosphate → beta-D-Glucose + 6-Phospho-D-galactose  (cytosol)